De Novo Triacylglycerol Biosynthesis TG(14:0/20:1(11Z)/22:6(4Z,7Z,10Z,13Z,16Z,19Z)) (SMP0016517, PW017392)

Organism: Homo sapiens
Category: Metabolic

Summary
A triglyceride (TG, triacylglycerol, TAG, or triacylglyceride) is an ester derived from glycerol and three fatty acids. Triglycerides are the main constituents of body fat in humans and other animals, as well as vegetable fat. They are also present in the blood to enable the bidirectional transference of adipose fat and blood glucose from the liver, and are a major component of human skin oils. (Wikipedia) De novo biosynthesis of triglycerides is also known as the phosphatidic acid pathway, and it is mainly associated with the liver and adipose tissue. All membrane-localized enzymes are coloured dark green in the image. First, dihydroxyacetone phosphate (or glycerone phosphate) from glycolysis is used by the cytosolic enzyme glycerol-3-phosphate dehydrogenase [NAD(+)] to synthesize sn-glycerol 3-phosphate. Second, the mitochondrial outer membrane enzyme glycerol-3-phosphate acyltransferase esterifies an acyl-group to the sn-1 position of sn-glycerol 3-phosphate to form 1-acyl-sn-glycerol 3-phosphate (lysophosphatidic acid or LPA). The next three steps are localized to the endoplasmic reticulum membrane. The enzyme 1-acyl-sn-glycerol-3-phosphate acyltransferase converts LPA into phosphatidic acid (1,2-diacyl-sn-glycerol 3-phosphate) by esterifying an acyl-group to the sn-2 position of the glycerol backbone. Next, magnesium-dependent phosphatidate phosphatase catalyzes the conversion of phosphatidic acid into diacylglycerol. Last, the enzyme diacylglycerol O-acyltransferase synthesizes triacylglycerol from diacylglycerol and a fatty acyl-CoA.

Proteins
Glycerol-3-phosphate acyltransferase 1, mitochondrial (GPAM, Q9HCL2); Glycerol-3-phosphate dehydrogenase [NAD(+)], cytoplasmic (GPD1, P21695); 1-acyl-sn-glycerol-3-phosphate acyltransferase alpha (AGPAT1, Q99943); Diacylglycerol O-acyltransferase 1 (DGAT1, O75907); Phosphatidate phosphatase LPIN1 (LPIN1, Q14693)

Metabolites
Coenzyme A; DG(14:0/20:1(11Z)/0:0); Dihydroxyacetone phosphate; Docosahexaenoyl-CoA; Glycerol 3-phosphate; Gondoyl-CoA; Hydrogen Ion; LPA(14:0/0:0); NAD; NADH; PA(14:0/20:1(11Z)); Phosphate; TG(14:0/20:1(11Z)/22:6(4Z,7Z,10Z,13Z,16Z,19Z)); Tetradecanoyl-CoA; Water

Steps
1. NADH + Dihydroxyacetone phosphate + Hydrogen Ion => NAD + Glycerol 3-phosphate; catalyst: Glycerol-3-phosphate dehydrogenase [NAD(+)], cytoplasmic (GPD1)
2. Tetradecanoyl-CoA + Glycerol 3-phosphate => Coenzyme A + LPA(14:0/0:0); catalyst: Glycerol-3-phosphate acyltransferase 1, mitochondrial (GPAM)
3. Gondoyl-CoA + LPA(14:0/0:0) => Coenzyme A + PA(14:0/20:1(11Z)); catalyst: 1-acyl-sn-glycerol-3-phosphate acyltransferase alpha (AGPAT1)
4. Water + PA(14:0/20:1(11Z)) => DG(14:0/20:1(11Z)/0:0) + Phosphate; catalyst: Phosphatidate phosphatase LPIN1 (LPIN1)
5. Docosahexaenoyl-CoA + DG(14:0/20:1(11Z)/0:0) => Coenzyme A + TG(14:0/20:1(11Z)/22:6(4Z,7Z,10Z,13Z,16Z,19Z)); catalyst: Diacylglycerol O-acyltransferase 1 (DGAT1)

Linked pathways
Glycolysis via Dihydroxyacetone phosphate

References
PMID 18238778, PMID 21873652, PMID 16214399, PMID 8944226, PMID 24549054, PMID 7772607, PMID 14702039, PMID 17974005